Biosynthesis of cofactors - Allostella vacuolata (part 1 of 2)
KEGG pathway svc01240
Organism: Allostella vacuolata (Prokaryotes > Bacteria > Alphaproteobacteria > Allostella)
Genes are placed on KEGG's reference pathway by orthology. The organism may not use every step.
Class: Pathway map

[Cobalamin biosynthesis, cobyrinate a,c-diamide => cobalamin (module M00122, complete in this genome)]
(1) Cob(II)yrinate a,c diamide => Adenosyl cobyrinate a,c diamide. 2 ATP + 2 Cob(II)yrinate a,c diamide + [Reduced NADPH---hemoprotein reductase] <=> 2 Triphosphate + 2 Adenosyl cobyrinate a,c diamide + [Oxidized NADPH---hemoprotein reductase] (R12184, EC 2.5.1.17). Catalysed by cob(I)alamin adenosyltransferase: pduO (STVA_02340); cob(I)alamin adenosyltransferase: cobO (STVA_30700).
(2) Adenosyl cobyrinate a,c diamide => Adenosyl cobyrinate hexaamide. Adenosyl cobyrinate a,c diamide + 4 L-Glutamine + 4 ATP + 4 H2O <=> Adenosyl cobyrinate hexaamide + 4 L-Glutamate + 4 Orthophosphate + 4 ADP (R05225, EC 6.3.5.10). Catalysed by adenosylcobyric acid synthase: cobQ (STVA_00030).
(3) Adenosyl cobyrinate hexaamide => Adenosyl cobinamide. ATP + Adenosyl cobyrinate hexaamide + (R)-1-Aminopropan-2-ol <=> ADP + Orthophosphate + Adenosyl cobinamide (R07302, EC 6.3.1.10). Catalysed by adenosylcobinamide-phosphate synthase: cobD (STVA_00040).
(4) Adenosyl cobinamide => Adenosyl cobinamide phosphate. Adenosyl cobinamide + ATP <=> Adenosyl cobinamide phosphate + ADP (R05221, EC 2.7.1.156). Catalysed by adenosylcobinamide kinase / adenosylcobinamide-phosphate guanylyltransferase: STVA_52210. Alternatively: Adenosyl cobinamide + GTP <=> Adenosyl cobinamide phosphate + GDP (R06558, EC 2.7.1.156). Catalysed by adenosylcobinamide kinase / adenosylcobinamide-phosphate guanylyltransferase: STVA_52210.
Alternative to steps 3-4: Adenosyl cobyrinate hexaamide => Adenosyl cobinamide phosphate. Adenosyl cobyrinate hexaamide + D-1-Aminopropan-2-ol O-phosphate + ATP <=> Adenosyl cobinamide phosphate + ADP + Orthophosphate (R06529, EC 6.3.1.10). Catalysed by adenosylcobinamide-phosphate synthase: cobD.
(5) Adenosyl cobinamide phosphate => Adenosine-GDP-cobinamide. Adenosyl cobinamide phosphate + GTP <=> Adenosine-GDP-cobinamide + Diphosphate (R05222, EC 2.7.7.62). Catalysed by adenosylcobinamide kinase / adenosylcobinamide-phosphate guanylyltransferase: STVA_52210.
(6) New starting compound: Dimethylbenzimidazole => N1-(5-Phospho-alpha-D-ribosyl)-5,6-dimethylbenzimidazole. Nicotinate D-ribonucleotide + Dimethylbenzimidazole <=> Nicotinate + N1-(5-Phospho-alpha-D-ribosyl)-5,6-dimethylbenzimidazole + H+ (R04148, EC 2.4.2.21). Catalysed by nicotinate-nucleotide--dimethylbenzimidazole phosphoribosyltransferase: cobT_2 (STVA_52180).
(7) N1-(5-Phospho-alpha-D-ribosyl)-5,6-dimethylbenzimidazole => alpha-Ribazole. N1-(5-Phospho-alpha-D-ribosyl)-5,6-dimethylbenzimidazole + H2O <=> alpha-Ribazole + Orthophosphate (R04594, EC 3.1.3.73). Catalysed by alpha-ribazole phosphatase: STVA_52200.
(8) Adenosine-GDP-cobinamide + alpha-Ribazole => Cobamide coenzyme. Cobamide coenzyme + GMP <=> Adenosine-GDP-cobinamide + alpha-Ribazole (R05223, EC 2.7.8.26). Catalysed by adenosylcobinamide-GDP ribazoletransferase: cobS (STVA_52190).

[NAD biosynthesis, aspartate => quinolinate => NAD (module M00115, complete in this genome)]
(1) L-Aspartate => Iminoaspartate. L-Aspartate + NAD+ <=> Iminoaspartate + NADH + H+ (R07410, EC 1.4.1.21). Catalysed by aspartate dehydrogenase: nadX_1 (STVA_25120), nadX_2 (STVA_32060), nadX_3 (STVA_49620), STVA_50890. Alternatively: L-Aspartate + NADP+ <=> Iminoaspartate + NADPH + H+ (R07407, EC 1.4.1.21). Catalysed by aspartate dehydrogenase: nadX_1, nadX_2, nadX_3, STVA_50890.
(2) Iminoaspartate => Quinolinate. Quinolinate + 2 H2O + Orthophosphate <=> Iminoaspartate + Glycerone phosphate (R04292, EC 2.5.1.72). Catalysed by quinolinate synthase: nadA (STVA_48750).
(3) Quinolinate => Nicotinate D-ribonucleotide. Nicotinate D-ribonucleotide + Diphosphate + CO2 <=> Quinolinate + 5-Phospho-alpha-D-ribose 1-diphosphate (R03348, EC 2.4.2.19). Catalysed by nicotinate-nucleotide pyrophosphorylase (carboxylating): nadC (STVA_48760).
(4) Nicotinate D-ribonucleotide => Deamino-NAD+. ATP + Nicotinate D-ribonucleotide <=> Diphosphate + Deamino-NAD+ (R03005, EC 2.7.7.18). Catalysed by nicotinate-nucleotide adenylyltransferase: nadD (STVA_06540).
(5) Deamino-NAD+ => NAD+. ATP + Deamino-NAD+ + Ammonia <=> AMP + Diphosphate + NAD+ (R00189, EC 6.3.1.5). Catalysed by NAD+ synthase: nadE (STVA_13070).

[Pyrimidine ribonucleotide biosynthesis, UMP => UDP/UTP,CDP/CTP (module M00052, complete in this genome)]
(1) UMP <=> UDP. ATP + UMP <=> ADP + UDP (R00158, EC 2.7.4.22). Catalysed by uridylate kinase: pyrH (STVA_28820).
(2) UDP <=> UTP. ATP + UDP <=> ADP + UTP (R00156, EC 2.7.4.6). Catalysed by nucleoside-diphosphate kinase: ndk (STVA_17500).
(3) UTP => CTP. ATP + UTP + Ammonia <=> ADP + Orthophosphate + CTP (R00571, EC 6.3.4.2). Catalysed by CTP synthase: pyrG (STVA_29150). Alternatively: ATP + UTP + L-Glutamine + H2O <=> ADP + Orthophosphate + CTP + L-Glutamate (R00573, EC 6.3.4.2). Catalysed by CTP synthase: pyrG.
(4) CTP <=> CDP. ATP + CDP <=> ADP + CTP (R00570, EC 2.7.4.6). Catalysed by nucleoside-diphosphate kinase: ndk.

[Coenzyme A biosynthesis, pantothenate => CoA (module M00120, complete in this genome)]
(1) Pantothenate => D-4'-Phosphopantothenate. ATP + Pantothenate <=> ADP + D-4'-Phosphopantothenate (R03018, EC 2.7.1.33). Catalysed by type III pantothenate kinase: coaX (STVA_28580).
(2) D-4'-Phosphopantothenate => (R)-4'-Phosphopantothenoyl-L-cysteine. CTP + D-4'-Phosphopantothenate + L-Cysteine <=> CMP + Diphosphate + (R)-4'-Phosphopantothenoyl-L-cysteine (R04231, EC 6.3.2.5). Catalysed by phosphopantothenoylcysteine decarboxylase / phosphopantothenate---cysteine ligase: STVA_55050.
(3) (R)-4'-Phosphopantothenoyl-L-cysteine => Pantetheine 4'-phosphate. (R)-4'-Phosphopantothenoyl-L-cysteine <=> Pantetheine 4'-phosphate + CO2 (R03269, EC 4.1.1.36). Catalysed by phosphopantothenoylcysteine decarboxylase / phosphopantothenate---cysteine ligase: STVA_55050.
(4) Pantetheine 4'-phosphate => Dephospho-CoA. ATP + Pantetheine 4'-phosphate <=> Diphosphate + Dephospho-CoA (R03035, EC 2.7.7.3). Catalysed by pantetheine-phosphate adenylyltransferase: coaD (STVA_37540).
(5) Dephospho-CoA => CoA. ATP + Dephospho-CoA <=> ADP + CoA (R00130, EC 2.7.1.24). Catalysed by dephospho-CoA kinase: coaE (STVA_53060).

[Molybdenum cofactor biosynthesis, GTP => molybdenum cofactor (module M00880, complete in this genome)]
(1) GTP => (8S)-3',8-Cyclo-7,8-dihydroguanosine 5'-triphosphate. GTP + S-Adenosyl-L-methionine + Reduced acceptor <=> (8S)-3',8-Cyclo-7,8-dihydroguanosine 5'-triphosphate + 5'-Deoxyadenosine + L-Methionine + Acceptor (R09394, EC 4.1.99.22). Catalysed by GTP 3',8-cyclase: moaA (STVA_22100).
(2) (8S)-3',8-Cyclo-7,8-dihydroguanosine 5'-triphosphate => Precursor Z. (8S)-3',8-Cyclo-7,8-dihydroguanosine 5'-triphosphate + H2O <=> Precursor Z + Diphosphate (R11372, EC 4.6.1.17). Catalysed by cyclic pyranopterin monophosphate synthase: moaC (STVA_29060).
(3) Precursor Z => Molybdopterin. Precursor Z + 2 Thiocarboxy-[sulfur-carrier protein] <=> Molybdopterin + 2 Sulfur-carrier protein (R09395, EC 2.8.1.12). Catalysed by molybdopterin synthase catalytic subunit: moaE (STVA_45970).
(4) Molybdopterin => Adenylated molybdopterin. ATP + Molybdopterin <=> Diphosphate + Adenylated molybdopterin (R09726, EC 2.7.7.75). Catalysed by molybdopterin adenylyltransferase: STVA_42710.
(5) Adenylated molybdopterin => Molybdoenzyme molybdenum cofactor. Adenylated molybdopterin + Molybdate <=> Molybdoenzyme molybdenum cofactor + AMP + H2O (R09735, EC 2.10.1.1). Catalysed by molybdopterin molybdotransferase: moeA_1 (STVA_29050), moeA_2 (STVA_45950).

[Adenine ribonucleotide biosynthesis, IMP => ADP,ATP (module M00049, complete in this genome)]
(1) IMP => N6-(1,2-Dicarboxyethyl)-AMP. GTP + IMP + L-Aspartate <=> GDP + Orthophosphate + N6-(1,2-Dicarboxyethyl)-AMP (R01135, EC 6.3.4.4). Catalysed by adenylosuccinate synthase: purA (STVA_23160).
(2) N6-(1,2-Dicarboxyethyl)-AMP => AMP. N6-(1,2-Dicarboxyethyl)-AMP <=> Fumarate + AMP (R01083, EC 4.3.2.2). Catalysed by adenylosuccinate lyase: STVA_35960.
(3) AMP => ADP. ATP + AMP <=> 2 ADP (R00127, EC 2.7.4.3). Catalysed by adenylate kinase: adk (STVA_39410).
(4) ADP => ATP. ATP + NDP <=> ADP + Nucleoside triphosphate (R00331, EC 2.7.4.6). Catalysed by nucleoside-diphosphate kinase: ndk.

[C1-unit interconversion, prokaryotes (module M00140, complete in this genome)]
(1) Tetrahydrofolate => 5,10-Methylenetetrahydrofolate. 5,10-Methylenetetrahydrofolate + Glycine + H2O <=> Tetrahydrofolate + L-Serine (R00945, EC 2.1.2.1). Catalysed by glycine hydroxymethyltransferase: glyA_1 (STVA_11760), glyA_2 (STVA_31180).
(2) 5,10-Methylenetetrahydrofolate <=> 5,10-Methenyltetrahydrofolate. 5,10-Methylenetetrahydrofolate + NADP+ <=> 5,10-Methenyltetrahydrofolate + NADPH (R01220, EC 1.5.1.5). Catalysed by methylenetetrahydrofolate dehydrogenase (NADP+) / methenyltetrahydrofolate cyclohydrolase: folD (STVA_45290).
(3) 5,10-Methenyltetrahydrofolate <=> 10-Formyltetrahydrofolate. 5,10-Methenyltetrahydrofolate + H2O <=> 10-Formyltetrahydrofolate + H+ (R01655, EC 3.5.4.9). Catalysed by methylenetetrahydrofolate dehydrogenase (NADP+) / methenyltetrahydrofolate cyclohydrolase: folD.
(4) 10-Formyltetrahydrofolate => Tetrahydrofolate. Tetrahydrofolate + Formate + ATP <=> ADP + Orthophosphate + 10-Formyltetrahydrofolate (R00943, EC 6.3.4.3). Catalysed by formate--tetrahydrofolate ligase: fhs (STVA_39050).

[Lipoic acid biosynthesis, plants and bacteria, octanoyl-ACP => dihydrolipoyl-E2/H (module M00881, complete in this genome)]
(1) Octanoyl-[acp] => [Lipoyl-carrier protein E2]-N6-octanoyl-L-lysine. Octanoyl-[acp] + Lipoyl-carrier protein E2 <=> [Lipoyl-carrier protein E2]-N6-octanoyl-L-lysine + Acyl-carrier protein (R12427, EC 2.3.1.181). Catalysed by lipoyl(octanoyl) transferase: lipB (STVA_39230).
(2) [Lipoyl-carrier protein E2]-N6-octanoyl-L-lysine => Enzyme N6-(dihydrolipoyl)lysine. [Lipoyl-carrier protein E2]-N6-octanoyl-L-lysine + [Fe-S] cluster scaffold protein carrying a [4Fe-4S]2+ cluster + 2 S-Adenosyl-L-methionine + 2 Reduced [2Fe-2S] ferredoxin + 8 H+ <=> Enzyme N6-(dihydrolipoyl)lysine + [Fe-S] cluster scaffold protein + 2 Hydrogen sulfide + 4 Fe2+ + 2 L-Methionine + 2 5'-Deoxyadenosine + 2 Oxidized [2Fe-2S] ferredoxin (R12423, EC 2.8.1.8). Catalysed by lipoyl synthase: lipA (STVA_29270).
(3) From the substrate of step 1: Octanoyl-[acp] => [Glycine cleavage system H]-N6-octanoyl-L-lysine. Octanoyl-[acp] + Glycine cleavage system H <=> [Glycine cleavage system H]-N6-octanoyl-L-lysine + Acyl-carrier protein (R12428, EC 2.3.1.181). Catalysed by lipoyl(octanoyl) transferase: lipB.
(4) [Glycine cleavage system H]-N6-octanoyl-L-lysine => Dihydrolipoylprotein. [Glycine cleavage system H]-N6-octanoyl-L-lysine + [Fe-S] cluster scaffold protein carrying a [4Fe-4S]2+ cluster + 2 S-Adenosyl-L-methionine + 2 Reduced [2Fe-2S] ferredoxin + 8 H+ <=> Dihydrolipoylprotein + [Fe-S] cluster scaffold protein + 2 Hydrogen sulfide + 4 Fe2+ + 2 L-Methionine + 2 5'-Deoxyadenosine + 2 Oxidized [2Fe-2S] ferredoxin (R12424, EC 2.8.1.8). Catalysed by lipoyl synthase: lipA.

[Glutathione biosynthesis, glutamate => glutathione (module M00118, complete in this genome)]
(1) L-Glutamate => gamma-L-Glutamyl-L-cysteine. ATP + L-Glutamate + L-Cysteine <=> ADP + Orthophosphate + gamma-L-Glutamyl-L-cysteine (R00894, EC 6.3.2.2). Catalysed by glutamate---cysteine ligase: STVA_51730.
(2) gamma-L-Glutamyl-L-cysteine => Glutathione. ATP + gamma-L-Glutamyl-L-cysteine + Glycine <=> ADP + Orthophosphate + Glutathione (R00497, EC 6.3.2.3). Catalysed by glutathione synthase: gshB (STVA_54100).

[Heme biosynthesis, plants and bacteria, glutamate => heme (module M00121, partly present)]
(1) L-Glutamate => L-Glutamyl-tRNA(Glu). tRNA(Glu) + L-Glutamate + ATP <=> L-Glutamyl-tRNA(Glu) + Diphosphate + AMP (R05578, EC 6.1.1.17). Catalysed by glutamyl-tRNA synthetase: gltX1 (STVA_13080), gltX2 (STVA_29010).
(2) L-Glutamyl-tRNA(Glu) => (S)-4-Amino-5-oxopentanoate. L-Glutamyl-tRNA(Glu) + NADPH + H+ <=> (S)-4-Amino-5-oxopentanoate + tRNA(Glu) + NADP+ (R04109, EC 1.2.1.70). Catalysed by glutamyl-tRNA reductase: hemA_1 (STVA_09860).
(3) (S)-4-Amino-5-oxopentanoate => 5-Aminolevulinate. 5-Aminolevulinate <=> (S)-4-Amino-5-oxopentanoate (R02272, EC 5.4.3.8). Catalysed by glutamate-1-semialdehyde 2,1-aminomutase: atrB_1 (STVA_06440), STVA_09330, atrB_2 (STVA_11870), STVA_18090, STVA_25890, hemL (STVA_35940), STVA_46420.
(4) 5-Aminolevulinate => Porphobilinogen. 2 5-Aminolevulinate <=> Porphobilinogen + 2 H2O (R00036, EC 4.2.1.24). Catalysed by porphobilinogen synthase: STVA_31350.
(5) Porphobilinogen => Hydroxymethylbilane. 4 Porphobilinogen + H2O <=> Hydroxymethylbilane + 4 Ammonia (R00084, EC 2.5.1.61). Catalysed by hydroxymethylbilane synthase: hemC (STVA_52240).
(6) Hydroxymethylbilane => Uroporphyrinogen III. Reaction R03165. No gene is listed for this step.
(7) Uroporphyrinogen III => Coproporphyrinogen III. Uroporphyrinogen III <=> Coproporphyrinogen III + 4 CO2 (R03197, EC 4.1.1.37). Catalysed by uroporphyrinogen decarboxylase: hemE (STVA_53100).
(8) Coproporphyrinogen III => Protoporphyrinogen IX. Coproporphyrinogen III + Oxygen <=> Protoporphyrinogen IX + 2 CO2 + 2 H2O (R03220, EC 1.3.3.3). Catalysed by coproporphyrinogen III oxidase: hemF (STVA_07840).
(9) Protoporphyrinogen IX => Protoporphyrin. Protoporphyrinogen IX + 3 Acceptor <=> Protoporphyrin + 3 Reduced acceptor (R12605, EC 1.3.99.-). Catalysed by protoporphyrinogen IX oxidase: STVA_46820, STVA_53120.
(10) Protoporphyrin => Heme. Protoporphyrin + Fe2+ <=> Heme + 2 H+ (R00310, EC 4.98.1.1). Catalysed by protoporphyrin/coproporphyrin ferrochelatase: hemH (STVA_53110).

[Riboflavin biosynthesis, plants and bacteria, GTP => riboflavin/FMN/FAD (module M00125, partly present)]
(1) GTP => 2,5-Diamino-6-(5-phospho-D-ribosylamino)pyrimidin-4(3H)-one. GTP + 4 H2O <=> Formate + 2,5-Diamino-6-(5-phospho-D-ribosylamino)pyrimidin-4(3H)-one + 2 Orthophosphate (R00425, EC 3.5.4.25). Catalysed by GTP cyclohydrolase II: STVA_53370; 3,4-dihydroxy 2-butanone 4-phosphate synthase / GTP cyclohydrolase II: STVA_31140.
(2) 2,5-Diamino-6-(5-phospho-D-ribosylamino)pyrimidin-4(3H)-one => 5-Amino-6-(5'-phosphoribosylamino)uracil. 2,5-Diamino-6-(5-phospho-D-ribosylamino)pyrimidin-4(3H)-one + H2O <=> 5-Amino-6-(5'-phosphoribosylamino)uracil + Ammonia (R03459, EC 3.5.4.26). Catalysed by diaminohydroxyphosphoribosylaminopyrimidine deaminase / 5-amino-6-(5-phosphoribosylamino)uracil reductase: STVA_31160, STVA_32880.
(3) 5-Amino-6-(5'-phosphoribosylamino)uracil => 5-Amino-6-(5'-phospho-D-ribitylamino)uracil. 5-Amino-6-(5'-phospho-D-ribitylamino)uracil + NADP+ <=> 5-Amino-6-(5'-phosphoribosylamino)uracil + NADPH + H+ (R03458, EC 1.1.1.193). Catalysed by diaminohydroxyphosphoribosylaminopyrimidine deaminase / 5-amino-6-(5-phosphoribosylamino)uracil reductase: STVA_31160, STVA_32880.
(4) 5-Amino-6-(5'-phospho-D-ribitylamino)uracil => 5-Amino-6-(1-D-ribitylamino)uracil. Reaction R07280. No gene is listed for this step.
(5) New starting compound: D-Ribulose 5-phosphate => L-3,4-Dihydroxybutan-2-one 4-phosphate. D-Ribulose 5-phosphate <=> L-3,4-Dihydroxybutan-2-one 4-phosphate + Formate (R07281, EC 4.1.99.12). Catalysed by 3,4-dihydroxy 2-butanone 4-phosphate synthase / GTP cyclohydrolase II: STVA_31140.
(6) 5-Amino-6-(1-D-ribitylamino)uracil + L-3,4-Dihydroxybutan-2-one 4-phosphate => 6,7-Dimethyl-8-(D-ribityl)lumazine. 5-Amino-6-(1-D-ribitylamino)uracil + L-3,4-Dihydroxybutan-2-one 4-phosphate <=> 6,7-Dimethyl-8-(D-ribityl)lumazine + 2 H2O + Orthophosphate (R04457, EC 2.5.1.78). Catalysed by 6,7-dimethyl-8-ribityllumazine synthase: ribH_1 (STVA_22140), ribH_2 (STVA_31130).
(7) 6,7-Dimethyl-8-(D-ribityl)lumazine => Riboflavin. 2 6,7-Dimethyl-8-(D-ribityl)lumazine <=> Riboflavin + 5-Amino-6-(1-D-ribitylamino)uracil (R00066, EC 2.5.1.9). Catalysed by riboflavin synthase: STVA_31150.
(8) Riboflavin => FMN. ATP + Riboflavin <=> ADP + FMN (R00549, EC 2.7.1.26). Catalysed by riboflavin kinase / FMN adenylyltransferase: STVA_52550.
(9) FMN => FAD. ATP + FMN <=> Diphosphate + FAD (R00161, EC 2.7.7.2). Catalysed by riboflavin kinase / FMN adenylyltransferase: STVA_52550.

[Pimeloyl-ACP biosynthesis, BioC-BioH pathway, malonyl-ACP => pimeloyl-ACP (module M00572, partly present)]
(1) Malonyl-[acyl-carrier protein] => Malonyl-[acp] methyl ester. Reaction R09543. No gene is listed for this step.
(2) Malonyl-[acp] methyl ester => 3-Ketoglutaryl-[acp] methyl ester. Malonyl-[acp] methyl ester + Malonyl-[acyl-carrier protein] <=> 3-Ketoglutaryl-[acp] methyl ester + CO2 + Acyl-carrier protein (R10115, EC 2.3.1.179). Catalysed by 3-oxoacyl-[acyl-carrier-protein] synthase II: fabF_1 (STVA_07560), STVA_07570, STVA_26880, fabF_2 (STVA_43490).
(3) 3-Ketoglutaryl-[acp] methyl ester => 3-Hydroxyglutaryl-[acp] methyl ester. 3-Ketoglutaryl-[acp] methyl ester + NADPH + H+ <=> 3-Hydroxyglutaryl-[acp] methyl ester + NADP+ (R10116, EC 1.1.1.100). Catalysed by 3-oxoacyl-[acyl-carrier protein] reductase: STVA_00600, fabG_1 (STVA_02500), STVA_07580, STVA_09520, STVA_17580, STVA_26050, fabG_2 (STVA_26860), STVA_33300, STVA_34690, STVA_36860, STVA_37000, STVA_40730, STVA_44090, fabG_4 (STVA_45890), STVA_46700, STVA_49270, STVA_49280, fabG_5 (STVA_50930).
(4) 3-Hydroxyglutaryl-[acp] methyl ester => Enoylglutaryl-[acp] methyl ester. 3-Hydroxyglutaryl-[acp] methyl ester <=> Enoylglutaryl-[acp] methyl ester + H2O (R10117, EC 4.2.1.59). Catalysed by 3-hydroxyacyl-[acyl-carrier-protein] dehydratase: STVA_07550, fabZ (STVA_28910).
(5) Enoylglutaryl-[acp] methyl ester => Glutaryl-[acp] methyl ester. Enoylglutaryl-[acp] methyl ester + NADPH + H+ <=> Glutaryl-[acp] methyl ester + NADP+ (R10118, EC 1.3.1.10). Catalysed by enoyl-[acyl-carrier protein] reductase I: fabI-2 (STVA_05780), STVA_32390.
(6) Glutaryl-[acp] methyl ester => 3-Ketopimeloyl-[acp] methyl ester. Glutaryl-[acp] methyl ester + Malonyl-[acyl-carrier protein] <=> 3-Ketopimeloyl-[acp] methyl ester + CO2 + Acyl-carrier protein (R10119, EC 2.3.1.179). Catalysed by 3-oxoacyl-[acyl-carrier-protein] synthase II: fabF_1, STVA_07570, STVA_26880, fabF_2.
(7) 3-Ketopimeloyl-[acp] methyl ester => 3-Hydroxypimeloyl-[acp] methyl ester. 3-Ketopimeloyl-[acp] methyl ester + NADPH + H+ <=> 3-Hydroxypimeloyl-[acp] methyl ester + NADP+ (R10120, EC 1.1.1.100). Catalysed by 3-oxoacyl-[acyl-carrier protein] reductase: STVA_00600, fabG_1, STVA_07580, STVA_09520, STVA_17580, STVA_26050, fabG_2, STVA_33300, STVA_34690, STVA_36860, STVA_37000, STVA_40730, STVA_44090, fabG_4, STVA_46700, STVA_49270, STVA_49280, fabG_5.
(8) 3-Hydroxypimeloyl-[acp] methyl ester => Enoylpimeloyl-[acp] methyl ester. 3-Hydroxypimeloyl-[acp] methyl ester <=> Enoylpimeloyl-[acp] methyl ester + H2O (R10121, EC 4.2.1.59). Catalysed by 3-hydroxyacyl-[acyl-carrier-protein] dehydratase: STVA_07550, fabZ.
(9) Enoylpimeloyl-[acp] methyl ester => Pimeloyl-[acyl-carrier protein] methyl ester. Enoylpimeloyl-[acp] methyl ester + NADPH + H+ <=> Pimeloyl-[acyl-carrier protein] methyl ester + NADP+ (R10122, EC 1.3.1.10). Catalysed by enoyl-[acyl-carrier protein] reductase I: fabI-2, STVA_32390.
(10) Pimeloyl-[acyl-carrier protein] methyl ester => Pimeloyl-[acyl-carrier protein]. Reaction R09725. No gene is listed for this step.

[Ubiquinone biosynthesis, prokaryotes, chorismate (+ polyprenyl-PP) => ubiquinol (module M00117, partly present)]
(1) Chorismate <=> 4-Hydroxybenzoate. Reaction R01302. No gene is listed for this step.
(2) 4-Hydroxybenzoate + all-trans-Polyprenyl diphosphate => 4-Hydroxy-3-polyprenylbenzoate. all-trans-Polyprenyl diphosphate + 4-Hydroxybenzoate <=> 4-Hydroxy-3-polyprenylbenzoate + Diphosphate (R05000, EC 2.5.1.39). Catalysed by 4-hydroxybenzoate polyprenyltransferase: ubiA (STVA_51750).
